A KEGG organism pathway
Organism: Francisella tularensis subsp. tularensis TIGB03 (Prokaryotes > Bacteria > other Gammaproteobacteria > Francisella)
Genes are placed on KEGG's reference pathway by orthology. The organism may not use every step.

[Reactions]
L-Glutamate + L-Cysteine => gamma-L-Glutamyl-L-cysteine. ATP + L-Glutamate + L-Cysteine <=> ADP + Orthophosphate + gamma-L-Glutamyl-L-cysteine (R00894, EC 6.3.2.2). Catalysed by glutamate---cysteine ligase: gshA (FTU_0424).
L-Histidine => Histamine. L-Histidine <=> Histamine + CO2 (R01167, EC 4.1.1.22). Catalysed by histidine decarboxylase: hdc (FTU_0707).

Name of this pathway: Histidine metabolism - Francisella tularensis subsp. tularensis TIGB03
KEGG pathway ftg00340
Class: Metabolism > Amino acid metabolism
